KBase model GCF_000010665.1, a genome-scale metabolic model of Solidesulfovibrio magneticus RS-1: subsystems with one or two reactions
The model file names no subsystems; reactions are grouped by the subsystem or pathway that their identifiers have in BiGG, VMH, KEGG or MetaCyc, so a group may be only a fragment of its pathway.

Biosynthesis of siderophore group nonribosomal peptides
1. Isochorismate pyruvate-hydrolase (rxn02177_c0), EC 3.3.2.1
   H2O + Isochorismate -> Pyruvate + 2,3-Dihydroxy-2,3-dihydrobenzoate  (cytosol)
   Genes: DMR_RS00980
2. isochorismate pyruvate-lyase (salicylate-forming) (rxn04454_c0), EC 4.2.99.21
   Isochorismate -> Pyruvate + SALC  (cytosol)
   Genes: DMR_RS21455

Cysteine Metabolism
1. Sulfate adenyltransferase (rxn09240_c0)
   H2O + ATP + GTP + Sulfate <-> Phosphate + PPi + GDP + H+ + APS  (cytosol)
   Genes: DMR_RS21785
2. O3-acetyl-L-serine:thiosulfate 2-amino-2-carboxyethyltransferase (reducing, L-cysteine-forming) (rxn05733_c0), EC 2.5.1.47, 2.5.1.49
   H2S2O3 + O-Acetyl-L-serine + trdrd -> Acetate + H+ + Sulfite + L-Cysteine + trdox  (cytosol)
   Genes: DMR_RS14650 and DMR_RS08020 and DMR_RS17370

(aminomethyl)phosphonate degradation
1. diphosphate phosphohydrolase (rxn00001_c0), EC 3.6.1.1
   H2O + PPi -> 2 Phosphate + H+  (cytosol)
   Genes: DMR_RS12330

Lipid A-core biosynthesis (E. coli K-12)
1. heptosyltransferase I (LPS core synthesis) (rxn08710_c0), EC 2.4.-.-
   3 H+ + kdo2-lipid a + ADP-L-glycero-D-manno-heptose <-> ADP + heptosyl-kdo2-lipidA  (cytosol)
   Genes: DMR_RS10915
2. heptosyltransferase II (LPS core synthesis) (rxn08711_c0), EC 2.-.-.-
   ADP-L-glycero-D-manno-heptose + heptosyl-kdo2-lipidA -> ADP + heptosyl-heptosyl-kdo2-lipidA  (cytosol)

Transport, Vacuolar
1. H2Ot5 (rxn05319_c0)
   H2O [cytosol] -> H2O [extracellular space]

Inositol phosphate metabolism
1. 1D-myo-Inositol 1-phosphate phosphohydrolase (rxn00881_c0), EC 3.1.3.25
   H2O + Inositol 1-phosphate -> Phosphate + L-Inositol  (cytosol)
   Genes: DMR_RS08610
2. 1D-myo-Inositol 4-phosphate phosphohydrolase (rxn00882_c0), EC 3.1.3.25
   H2O + Inositol 4-phosphate -> Phosphate + L-Inositol  (cytosol)
   Genes: DMR_RS08610

Purine and Pyrimidine Biosynthesis
1. dihydroorotic acid (menaquinone-8) (rxn08336_c0), EC 1.3.3.1
   S-Dihydroorotate + Menaquinone 8 -> Orotate + Menaquinol 8  (cytosol)
   Genes: DMR_RS16190 and DMR_RS07560 and DMR_RS07555

Sulfur metabolism
1. AMP,sulfite:acceptor oxidoreductase (adenosine-5'-phosphosulfate-forming) (rxn11934_c0), EC 1.8.99.2
   APS + FADH2 -> FAD + AMP + 2 H+ + Sulfite  (cytosol)
   Genes: DMR_RS14250 and DMR_RS14245 and DMR_RS02525 and DMR_RS02520

glycerol degradation I
1. glycerol transport in/out via diffusion reversible (rxn05581_c0)
   Glycerol [cytosol] <-> Glycerol [extracellular space]
   Genes: DMR_RS13305

superpathway of phospholipid biosynthesis I (bacteria)
1. acyl-CoA:sn-glycerol-3-phosphate 1-O-acyltransferase (rxn10204_c0), EC 2.3.1.15
   Glycerol-3-phosphate + strcoa -> CoA + 1-octadecanoyl-sn-glycerol 3-phosphate  (cytosol)
   Genes: DMR_RS18785 and DMR_RS01445

Carbon fixation in photosynthetic organisms
1. Sedoheptulose 1,7-bisphosphate D-glyceraldehyde-3-phosphate-lyase (rxn01334_c0), EC 4.1.2.-, 4.1.2.13
   Sedoheptulose 1,7-bisphosphate <-> Glycerone-phosphate + D-Erythrose4-phosphate  (cytosol)
   Genes: DMR_RS19915
2. D-Fructose 6-phosphate:D-glyceraldehyde-3-phosphate glycolaldehyde transferase (rxn00785_c0), EC 2.2.1.1
   D-fructose-6-phosphate + Glyceraldehyde3-phosphate <-> D-Xylulose5-phosphate + D-Erythrose4-phosphate  (cytosol)
   Genes: DMR_RS09995

Peptidoglycan Metabolism
1. Undecaprenyl-diphospho-N-acetylmuramoyl-(N-acetylglucosamine)- (rxn03406_c0), EC 6.3.1.2
   ATP + NH3 + Undecaprenyl-diphospho-N-acetylmuramoyl-(N-acetylglucosamine)-L-alanyl-D-glutamyl-L-lysyl-D-alanyl-D-alanine -> ADP + Phosphate + H+ + Undecaprenyl-diphospho-N-acetylmuramoyl-(N-acetylglucosamine)-L-alanyl-D-glutaminyl-L-lysyl-D-alanyl-D-alanine  (cytosol)
   Genes: DMR_RS02875

Pentose and glucuronate interconversions
1. UTP:alpha-D-glucose-1-phosphate uridylyltransferase (rxn00213_c0), EC 2.7.7.9
   UTP + Glucose-1-phosphate <-> PPi + UDP-glucose  (cytosol)
   Genes: DMR_RS12275

Galactose metabolism
1. ATP:D-tagatose-6-phosphate 1-phosphotransferase (rxn02314_c0), EC 2.7.1.11, 2.7.1.144, 2.7.1.56
   ATP + D-Tagatose 6-phosphate <-> ADP + H+ + D-Tagatose 1,6-biphosphate  (cytosol)
   Genes: DMR_RS16820 and DMR_RS17825
2. UDPglucose 4-epimerase (rxn00214_c0), EC 5.1.3.2
   UDP-glucose <-> UDP-galactose  (cytosol)
   Genes: DMR_RS18985 and DMR_RS00055 and DMR_RS22015 and DMR_RS05990

Naphthalene degradation
1. rxn04712 (rxn04712_c0), EC 4.1.99.-
   Fumarate + 2-Methylnaphthalene -> Naphthyl-2-methyl-succinic acid  (cytosol)
   Genes: DMR_RS21455

Lipoic acid metabolism
1. ATP:lipoate adenylyltransferase (rxn07584_c0), EC 2.7.7.63
   ATP + Lipoate <-> PPi + Lipoyl-AMP  (cytosol)
   Genes: DMR_RS05305

superoxide radicals degradation
1. Superoxide:superoxide oxidoreductase (rxn00206_c0), EC 1.15.1.1
   2 H+ + 2 O2- -> O2 + H2O2  (cytosol)
   Genes: DMR_RS19890

superpathway of chorismate metabolism
1. GTP 7,8-8,9-dihydrolase (rxn00299_c0), EC 3.5.4.16
   H2O + GTP -> Formate + H+ + 7,8-Dihydroneopterin 3'-triphosphate  (cytosol)
   Genes: DMR_RS15205
2. 1,4-dihydroxy-2-naphthoate octaprenyltransferase (rxn08333_c0), EC 2.5.1.74
   1-4-Dihydroxy-2-naphthoate + Farnesylfarnesylgeraniol -> CO2 + PPi + 2-Demethylmenaquinol 8  (cytosol)

Lysine degradation
1. 6-Amino-2-oxohexanoate cyclation (rxn02916_c0)
   2-Oxo-6-aminocaproate -> H2O + H+ + delta1-Piperideine-2-carboxylate  (cytosol)
2. Butanoyl-CoA:(acceptor) 2,3-oxidoreductase (rxn00868_c0), EC 1.3.1.44, 1.3.8.1
   NADH + H+ + Crotonyl-CoA -> NAD + Butyryl-CoA  (cytosol)
   Genes: DMR_RS20090

Citric Acid Cycle
1. fumarate reductase (rxn08527_c0), EC 1.3.99.1
   Fumarate + Menaquinol 8 <-> Succinate + Menaquinone 8  (cytosol)
   Genes: (DMR_RS02710 and DMR_RS16170) or (DMR_RS02710 and DMR_RS16170 and DMR_RS02715 and DMR_RS16175)
2. fumarate reductase (rxn08528_c0), EC 1.3.99.1
   Fumarate + 2-Demethylmenaquinol 8 <-> Succinate + 2-Demethylmenaquinone 8  (cytosol)
   Genes: (DMR_RS02710 and DMR_RS16170) or (DMR_RS02710 and DMR_RS16170 and DMR_RS02715 and DMR_RS16175)

Oxidoreduction of electron transfer metabolites
1. NADH dehydrogenase (ubiquinone-8 & 3.5 protons) (rxn10122_c0), EC 1.6.5.3
   NADH [cytosol] + 4.5 H+ [cytosol] + Ubiquinone-8 [cytosol] <-> NAD [cytosol] + 3.5 H+ [extracellular space] + Ubiquinol-8 [cytosol]
   Genes: DMR_RS06175 and DMR_RS06165 and DMR_RS13330 and DMR_RS06185 and DMR_RS13360 and DMR_RS13325 and DMR_RS06145 and DMR_RS06155 and DMR_RS06135 and DMR_RS13345 and DMR_RS13385 and DMR_RS03985 and DMR_RS06150 and DMR_RS06170 and DMR_RS13380 and DMR_RS06140 and DMR_RS13375 and DMR_RS13355 and DMR_RS13350 and DMR_RS06180 and DMR_RS13340 and DMR_RS06130 and DMR_RS13335 and DMR_RS13365 and DMR_RS06160

rubber biosynthesis
1. Farnesyl diphosphate:Isopentenyl diphosphate farnesyl cistransferase (rxn03843_c0), EC 2.5.1.-
   Isopentenyldiphosphate + Farnesyldiphosphate -> PPi + H+ + trans,trans,cis-Geranylgeranyl diphosphate  (cytosol)
   Genes: DMR_RS17750

Butanoate metabolism
1. rxn02527 (rxn02527_c0), EC 1.1.1.-
   NADH + H+ + Butanal <-> NAD + n-Butanol  (cytosol)
   Genes: DMR_RS00515
2. Acetoacetate:CoA ligase (AMP-forming) (rxn00988_c0), EC 6.2.1.16
   ATP + CoA + Acetoacetate -> PPi + AMP + H+ + Acetoacetyl-CoA  (cytosol)
   Genes: DMR_RS22165 and DMR_RS09260 and DMR_RS04405

glycerol degradation V
1. Phosphoenolpyruvate:glycerone phosphotransferase (rxn00745_c0), EC 2.7.1.121
   Phosphoenolpyruvate + Glycerone <-> Pyruvate + Glycerone-phosphate  (cytosol)
   Genes: DMR_RS16860 or DMR_RS16860 or DMR_RS16860 or DMR_RS16855 or DMR_RS16860 or DMR_RS16850

Glutathione metabolism
1. L-cysteinylglycine dipeptidase (rxn00650_c0), EC 3.4.11.1, 3.4.11.2, 3.4.11.23
   H2O + Cys-Gly <-> Glycine + L-Cysteine  (cytosol)
   Genes: DMR_RS05685 or DMR_RS05285
2. glutathione gamma-glutamylaminopeptidase (rxn00350_c0), EC 2.3.2.2, 3.4.19.13
   L-Glutamate + Cys-Gly -> H2O + GSH  (cytosol)

heterolactic fermentation
1. rxn11040 (rxn11040_c0), EC 1.1.1.343, 1.1.1.44
   NAD + 6-Phospho-D-gluconate <-> NADH + CO2 + D-Ribulose5-phosphate  (cytosol)
   Genes: DMR_RS02605

ATP biosynthesis
1. F(1)-ATPase (rxn10042_c0), EC 3.6.3.14, 7.1.2.2
   ADP [cytosol] + Phosphate [cytosol] + 4 H+ [extracellular space] <-> H2O [cytosol] + ATP [cytosol] + 3 H+ [cytosol]
   Genes: DMR_RS19825 and DMR_RS02235 and DMR_RS02240 and DMR_RS02225 and DMR_RS02230 and DMR_RS02245 and DMR_RS02220

adenosylcobalamin biosynthesis II (aerobic)
1. S-adenosyl-L-methionine:uroporphyrinogen-III C-methyltransferase (rxn05005_c0), EC 2.1.1.107
   S-Adenosyl-L-methionine + UroporphyrinogenIII <-> S-Adenosyl-homocysteine + H+ + Precorrin 1  (cytosol)
   Genes: DMR_RS20780
2. S-adenosyl-L-methionine:precorrin-1 C-methyltransferase (rxn05006_c0), EC 2.1.1.107
   S-Adenosyl-L-methionine + Precorrin 1 <-> S-Adenosyl-homocysteine + Precorrin 2  (cytosol)
   Genes: DMR_RS20780

D-Alanine metabolism
1. alanine racemase (rxn00283_c0), EC 5.1.1.1
   L-Alanine <-> D-Alanine  (cytosol)
   Genes: DMR_RS08285
2. D-AlanineD-Alanine ligase (ADP-forming) (rxn00851_c0), EC 6.3.2.4
   ATP + 2 D-Alanine -> ADP + Phosphate + H+ + Ala-Ala  (cytosol)

Transport, extracellular
1. L-lactate reversible transport via proton symport (rxn05602_c0)
   H+ [extracellular space] + L-Lactate [extracellular space] <-> H+ [cytosol] + L-Lactate [cytosol]
   Genes: DMR_RS09450
2. calcium transport in/out via proton antiporter (rxn05514_c0), EC 2.A.19.-.-
   Ca2+ [extracellular space] + H+ [cytosol] -> Ca2+ [cytosol] + H+ [extracellular space]

aerobic respiration I (cytochrome c)
1. dihydronicotinamide adenine dinucleotide-coenzyme Q reductase (rxn08975_c0), EC 1.6.5.2, 1.6.5.3, 1.6.5.9
   NADH + H+ + Ubiquinone-8 -> NAD + Ubiquinol-8  (cytosol)
   Genes: DMR_RS12900 and DMR_RS05955 and DMR_RS12545
2. fumarate reductase complex (i.e. FRD, involved in anaerobic respiration, repressed in aerobic respiration) (rxn09272_c0), EC 1.3.5.1, 1.3.99.1
   Succinate + Ubiquinone-8 <-> Fumarate + Ubiquinol-8  (cytosol)
   Genes: (DMR_RS02710 and DMR_RS16170) or (DMR_RS16175 and DMR_RS02710 and DMR_RS16170 and DMR_RS02715)

acetoin degradation
1. acetyl-CoA:acetoin O-acetyltransferase (rxn09953_c0), EC 2.3.1.190
   NAD + CoA + ACTN <-> NADH + Acetyl-CoA + H+ + Acetaldehyde  (cytosol)
   Genes: DMR_RS22000 and DMR_RS21995

Tryptophan metabolism
1. N-Formyl-L-kynurenine amidohydrolase (rxn01437_c0), EC 3.5.1.9
   H2O + N-Formylkynurenine <-> Formate + H+ + L-Kynurenine  (cytosol)
   Genes: DMR_RS10220

enterobacterial common antigen biosynthesis
1. UDP-N-acetyl-D-glucosamine:undecaprenyl-phosphate N-acetyl-D-glucosamine phosphotransferase (rxn08040_c0), EC 2.7.8.33
   UDP-N-acetylglucosamine + Undecaprenylphosphate <-> UMP + Undecaprenyl diphospho N-acetyl-glucosamine  (cytosol)
   Genes: DMR_RS02300

Selenocompound metabolism
1. ATP:selenide, water phosphotransferase (rxn02569_c0), EC 2.7.9.3
   H2O + ATP + Selenide <-> Phosphate + AMP + 2 H+ + Selenophosphate  (cytosol)
   Genes: DMR_RS09895 and DMR_RS19975

long-chain fatty acid activation
1. acyl-coenzyme A ligase (rxn09449_c0), EC 6.2.1.3
   ATP + CoA + ocdca -> PPi + AMP + H+ + strcoa  (cytosol)
   Genes: DMR_RS22165 and DMR_RS09260 and DMR_RS04405
2. acyl-coenzyme A ligase (rxn05736_c0), EC 6.2.1.3
   ATP + CoA + Myristic acid -> PPi + AMP + H+ + Myristoyl-CoA  (cytosol)
   Genes: DMR_RS22165 and DMR_RS09260 and DMR_RS04405

Methionine and cysteine metabolism
1. O-Succinyl-L-homoserine succinate-lyase (adding cysteine) (rxn01816_c0), EC 2.5.1.48
   Succinate + H+ + Cystathionine <-> L-Cysteine + O-Succinyl-L-homoserine  (cytosol)
   Genes: DMR_RS17385

Central Metabolism
1. 2-oxoglutarate synthase (rev) (rxn05939_c0), EC 1.2.7.3
   CO2 + H+ + Succinyl-CoA + Reducedferredoxin <-> CoA + 2-Oxoglutarate + Oxidizedferredoxin  (cytosol)
   Genes: (DMR_RS08800 and DMR_RS03550) or (DMR_RS03540 and DMR_RS08810) or (DMR_RS08805 and DMR_RS03545) or (DMR_RS08795 and DMR_RS03555)

Carbon fixation pathways in prokaryotes
1. Succinate:(acceptor) oxidoreductase (rxn00288_c0), EC 1.3.99.1
   Fumarate + FADH2 -> FAD + Succinate + H+  (cytosol)
   Genes: DMR_RS02710 and DMR_RS16170 and DMR_RS02715 and DMR_RS16175

Channel-type facilitator
1. potassium transport out via proton antiport (rxn05596_c0), EC 2.A.37.-.-
   H+ [extracellular space] + K+ [cytosol] <-> H+ [cytosol] + K+ [extracellular space]
   Genes: DMR_RS00670 or (DMR_RS19125 and DMR_RS00675)

Nucleotide Metabolism
1. adenylate kinase (Inorganic triphosphate) (rxn10052_c0)
   AMP + Triphosphate <-> ADP + PPi  (cytosol)
   Genes: DMR_RS07625

arsenic detoxification (mammals)
1. arsenite transporter via uniport (rxn05507_c0)
   Arsenite [cytosol] <-> Arsenite [extracellular space]
   Genes: DMR_RS19965 and DMR_RS10060

Aminobenzoate degradation
1. 4-Nitrophenyl phosphate phosphohydrolase (rxn02166_c0), EC 3.1.3.1, 3.1.3.2, 3.1.3.41
   H2O + 4-Nitrophenyl phosphate -> Phosphate + PNP  (cytosol)
   Genes: DMR_RS04130

superpathway of histidine, purine, and pyrimidine biosynthesis
1. (S)-dihydroorotate:quinone oxidoreductase (rxn08335_c0), EC 1.3.3.1, 1.3.5.2
   S-Dihydroorotate + Ubiquinone-8 -> Orotate + Ubiquinol-8  (cytosol)
   Genes: DMR_RS16190 and DMR_RS07560 and DMR_RS07555

Fatty Acid Degradation
1. (S)-3-Hydroxybutanoyl-CoA hydro-lyase (rxn02167_c0), EC 4.2.1.-, 4.2.1.17, 4.2.1.55
   (S)-3-Hydroxybutyryl-CoA <-> H2O + Crotonyl-CoA  (cytosol)
   Genes: DMR_RS05380

Transport, Outer Membrane Porin
1. Potassium uptake (rxn05206_c0), EC 1.A.1.-.-
   K+ [extracellular space] <-> K+ [cytosol]
   Genes: DMR_RS16905 and DMR_RS15590 and DMR_RS13190

sedoheptulose bisphosphate bypass
1. ATP:Sedoheptulose 7-phosphate 1-phosphotransferase (rxn01343_c0), EC 2.7.1.11
   ATP + Sedoheptulose7-phosphate <-> ADP + H+ + Sedoheptulose 1,7-bisphosphate  (cytosol)
   Genes: DMR_RS16820 and DMR_RS17825

pyruvate fermentation to ethanol II
1. pyruvate carboxy-lyase (acetaldehyde-forming) (rxn00168_c0), EC 4.1.1.1
   Pyruvate + H+ <-> CO2 + Acetaldehyde  (cytosol)
   Genes: DMR_RS12560

superpathway of purine nucleotides de novo biosynthesis II
1. glycinamide ribonucleotide transformylase (rxn04783_c0), EC 2.1.2.-
   ATP + Formate + GAR -> ADP + Phosphate + H+ + N-Formyl-GAR  (cytosol)
   Genes: DMR_RS17560

pentose phosphate pathway (oxidative branch) I
1. D-glucose-6-phosphate:NADP+ 1-oxidoreductase (rxn00604_c0), EC 1.1.1.363, 1.1.1.49
   NADP + D-glucose-6-phosphate <-> NADPH + H+ + 6-phospho-D-glucono-1-5-lactone  (cytosol)
   Genes: DMR_RS02600

Fatty acid activation
1. fatty-acid--CoA ligase (octadecenoate) (rxn09448_c0)
   ATP + CoA + octadecenoate -> PPi + AMP + Octadecenoyl-CoA  (cytosol)
   Genes: DMR_RS22165 and DMR_RS09260 and DMR_RS04405

Threonine and Lysine Metabolism
1. diaminopimelate dehydrogenase (rxn10484_c0)
   NADPH + NH3 + 2 H+ + tetrahydrodipicolinate -> NADP + meso-2,6-Diaminopimelate  (cytosol)

Toluene degradation
1. 4-Hydroxybenzaldehyde:NADP+ oxidoreductase (rxn00958_c0), EC 1.2.1.7
   H2O + NADP + p-Hydroxybenzaldehyde -> NADPH + 2 H+ + 4-Hydroxybenzoate  (cytosol)

L-leucine degradation I
1. 4-methyl-2-oxopentanoate:NAD+ oxidoreductase (CoA-mehtylpropanoylating) (rxn01207_c0), EC 1.2.1.25
   NAD + CoA + 4MOP -> NADH + CO2 + Isovaleryl-CoA  (cytosol)

Lipids
1. b-ketoacyl synthetase (n-C14:0) (rxn05744_c0)
   12 NADPH + Acetyl-CoA + 17 H+ + 6 Malonyl-CoA -> 5 H2O + 12 NADP + 7 CoA + 6 CO2 + Myristic acid  (cytosol)

Teichoic acid biosynthesis
1. trans-hexaprenyltranstransferase (rxn03891_c0), EC 2.5.1.-, 2.5.1.30
   Isopentenyldiphosphate + all-trans-Hexaprenyl diphosphate -> PPi + H+ + all-trans-Heptaprenyl diphosphate  (cytosol)

L-isoleucine degradation I
1. (S)-3-methyl-2-oxopentanoate:NAD+ 2-oxidoreductase (CoA-methylbutanoylating) (rxn02269_c0), EC 1.2.1.-, 1.2.1.25
   NAD + CoA + 3MOP -> NADH + CO2 + 2-Methylbutyryl-CoA  (cytosol)

Valine, leucine, and isoleucine metabolism
1. 3-isopropylmalate dehydrogenase (rxn13022_c0)
   NAD + 2-Isopropylmalate -> NADH + CO2 + 4MOP  (cytosol)

superpathway of (Kdo)2-lipid A biosynthesis
1. D-arabinose-5-phosphate aldose-ketose-isomerase (rxn01117_c0), EC 5.3.1.13
   D-Ribulose5-phosphate -> D-Arabinose5-phosphate  (cytosol)

Fatty acid synthesis
1. Fatty acid biosynthesis (n-C18:0) (rxn10954_c0)
   16 NADPH + 15 H+ + Acetoacetyl-ACP + 7 Malonyl-acyl-carrierprotein- -> 8 H2O + 16 NADP + 7 CO2 + 7 ACP + Octadecanoyl-ACP  (cytosol)

L-lysine biosynthesis I
1. L-Aspartate-4-semialdehyde hydro-lyase (adding pyruvate and cyclizing) (rxn01644_c0), EC 4.2.1.52
   Pyruvate + L-Aspartate4-semialdehyde -> 2 H2O + H+ + Dihydrodipicolinate  (cytosol)